729.0 (lanl/friendlyNets): Transport
Organism: Parahaemophilus parainfluenzae
107 reactions and 109 genes.
The model file names no subsystems; reactions are grouped by the subsystem or pathway that their identifiers have in BiGG, VMH, KEGG or MetaCyc, so a group may be only a fragment of its pathway.

1. ADNt2r (rxn05318_c0)
   H+ [extracellular space] + Adenosine [extracellular space] <=> Adenosine [cytosol] + H+ [cytosol]
   Genes: WP_128786810.1

2. Transport of dicarboxylates, extracellular (rxn05561_c0), EC 2.A.56.-.-
   Fumarate [extracellular space] + H+ [extracellular space] <=> Fumarate [cytosol] + H+ [cytosol]
   Genes: WP_049358003.1 or WP_049375186.1

3. hydrogenase (ubiquinone-8: 2 protons) (periplasm) (rxn08734_c0), EC 1.18.99.1
   H2 [cytosol] + Ubiquinone-8 [cytosol] + 2 H+ [cytosol] => Ubiquinol-8 [cytosol] + 2 H+ [extracellular space]
   Genes: WP_075915627.1

4. D-galactose transport via ABC system (rxn05162_c0)
   Galactose [extracellular space] + H2O [cytosol] + ATP [cytosol] => Galactose [cytosol] + ADP [cytosol] + Phosphate [cytosol] + H+ [cytosol]
   Genes: WP_172622022.1 or WP_128787625.1 or WP_049373959.1

5. Transport of succinate, extracellular (rxn05654_c0), EC 2.A.56.-.-
   Succinate [extracellular space] + H+ [extracellular space] <=> Succinate [cytosol] + H+ [cytosol]
   Genes: WP_049358003.1 or WP_049375186.1

6. Succintate transport via proton symport (3 H) (rxn10157_c0)
   Succinate [extracellular space] + 3 H+ [extracellular space] <=> Succinate [cytosol] + 3 H+ [cytosol]
   Genes: WP_049375186.1 or WP_049358003.1

7. L-methionine R-oxide transport via ABC system (rxn05614_c0)
   L-methionine R-oxide [extracellular space] + H2O [cytosol] + ATP [cytosol] => L-methionine R-oxide [cytosol] + ADP [cytosol] + Phosphate [cytosol] + H+ [cytosol]
   Genes: WP_049357203.1 and WP_049357202.1

8. deoxyuridine transport in via proton symport (periplasm) (rxn08376_c0)
   Deoxyuridine [extracellular space] + H+ [extracellular space] <=> Deoxyuridine [cytosol] + H+ [cytosol]
   Genes: WP_128786810.1

9. phosphate ABC transporter permease protein (rxn11268_c0)
   PPi [cytosol] + H+ [cytosol] => PPi [extracellular space] + H+ [extracellular space]
   Genes: WP_128787160.1

10. Transport of putrescine, extracellular (rxn05687_c0)
   Putrescine [extracellular space] + H+ [extracellular space] => H+ [cytosol] + Putrescine [cytosol]
   Genes: WP_126469982.1

11. putrescine/ornithine antiporter (periplasm) (rxn09214_c0)
   Ornithine [cytosol] + Putrescine [extracellular space] <=> Ornithine [extracellular space] + Putrescine [cytosol]
   Genes: WP_126469982.1

12. arginine/ornithine antiporter (periplasm) (rxn08153_c0)
   L-Arginine [extracellular space] + Ornithine [cytosol] <=> Ornithine [extracellular space] + L-Arginine [cytosol]
   Genes: WP_128787933.1

13. L-arginine transport out via proton antiport (cytoplasm to periplasm) (rxn08154_c0)
   L-Arginine [cytosol] + H+ [extracellular space] => L-Arginine [extracellular space] + H+ [cytosol]

14. ATP phosphohydrolase (polar-amino-acid-importing) (rxn05154_c0), EC 3.6.3.21, 3.A.1.3.-
   H2O [cytosol] + ATP [cytosol] + L-Arginine [extracellular space] => ADP [cytosol] + Phosphate [cytosol] + L-Arginine [cytosol] + H+ [cytosol]
   Genes: WP_128787604.1 or WP_128787603.1 or WP_128787605.1 or WP_128787602.1

15. salicin transport via PEP:Pyr PTS (rxn05647_c0)
   Salicin [extracellular space] + Phosphoenolpyruvate [cytosol] <=> Salicin-6P [cytosol] + Pyruvate [cytosol]
   Genes: WP_128787994.1

16. D-glucosamine transport via PEP:Pyr PTS (rxn05569_c0)
   GLUM [extracellular space] + Phosphoenolpyruvate [cytosol] <=> D-Glucosamine phosphate [cytosol] + Pyruvate [cytosol]
   Genes: WP_128787994.1

17. D-fructose transport via PEP:Pyr PTS (rxn05560_c0)
   D-Fructose [extracellular space] + Phosphoenolpyruvate [cytosol] <=> D-fructose-1-phosphate [cytosol] + Pyruvate [cytosol]
   Genes: WP_128787875.1 or WP_128787874.1 or WP_128787874.1 or WP_128787875.1 or WP_128787994.1

18. mannitol transport via PEP:Pyr PTS (rxn05617_c0)
   D-Mannitol [extracellular space] + Phosphoenolpyruvate [cytosol] <=> D-mannitol-1-phosphate [cytosol] + Pyruvate [cytosol]
   Genes: WP_128787994.1

19. maltose transport via PEP:Pyr PTS (rxn05607_c0)
   Maltose [extracellular space] + Phosphoenolpyruvate [cytosol] <=> maltose-6-phosphate [cytosol] + Pyruvate [cytosol]
   Genes: WP_128787889.1 or WP_128787889.1 or WP_128787994.1 or WP_128787889.1

20. sucrose transport via PEP:Pyr PTS (rxn05655_c0)
   Sucrose [extracellular space] + Phosphoenolpyruvate [cytosol] <=> 6-Phosphosucrose [cytosol] + Pyruvate [cytosol]
   Genes: WP_128787994.1 or WP_111304349.1 or WP_111304349.1

21. Galactitol transport via PEP:Pyr PTS (rxn05567_c0)
   Dulcose [extracellular space] + Phosphoenolpyruvate [cytosol] <=> Galactitol 1-phosphate [cytosol] + Pyruvate [cytosol]
   Genes: WP_128787994.1

22. N-Acetyl-D-glucosamine transport via PEP:Pyr PTS (rxn05485_c0)
   N-Acetyl-D-glucosamine [extracellular space] + Phosphoenolpyruvate [cytosol] <=> Pyruvate [cytosol] + N-Acetyl-D-glucosamine 6-phosphate [cytosol]
   Genes: WP_128787994.1

23. arbutin transport via PEP:Pyr PTS (rxn05501_c0)
   Ursin [extracellular space] + Phosphoenolpyruvate [cytosol] <=> Arbutin-6P [cytosol] + Pyruvate [cytosol]
   Genes: WP_128787994.1

24. D-sorbitol transport via PEP:Pyr PTS (periplasm) (rxn09242_c0)
   Sorbitol [extracellular space] + Phosphoenolpyruvate [cytosol] <=> Sorbitol 6-phosphate [cytosol] + Pyruvate [cytosol]
   Genes: WP_128787994.1

25. D-mannose transport via PEP:Pyr PTS (rxn05610_c0)
   D-Mannose [extracellular space] + Phosphoenolpyruvate [cytosol] <=> D-mannose-6-phosphate [cytosol] + Pyruvate [cytosol]
   Genes: WP_128787994.1

26. D-glucose transport via PEP:Pyr PTS (rxn05226_c0)
   D-Glucose [extracellular space] + Phosphoenolpyruvate [cytosol] <=> D-glucose-6-phosphate [cytosol] + Pyruvate [cytosol]
   Genes: WP_128787889.1 or WP_128787994.1 or WP_128787063.1 or WP_049355416.1 or WP_128787889.1 or WP_128787889.1

27. trehalose transport via PEP:Pyr PTS (rxn02005_c0)
   TRHL [extracellular space] + Phosphoenolpyruvate [cytosol] <=> Trehalose 6-phosphate [cytosol] + Pyruvate [cytosol]
   Genes: WP_128787994.1

28. Na+/Proline-L symporter (rxn05221_c0)
   L-Proline [extracellular space] + Na+ [extracellular space] <=> L-Proline [cytosol] + Na+ [cytosol]
   Genes: WP_128787144.1

29. Cob(1)alamin transport via ABC system (periplasm) (rxn08192_c0), EC 3.6.3.33
   Cbl [extracellular space] + H2O [cytosol] + ATP [cytosol] => Cbl [cytosol] + ADP [cytosol] + Phosphate [cytosol] + H+ [cytosol]
   Genes: WP_149785847.1 or WP_128787317.1

30. INSt2r (rxn05316_c0)
   Inosine [extracellular space] + H+ [extracellular space] <=> H+ [cytosol] + Inosine [cytosol]
   Genes: WP_128786810.1

31. Na+/glutamate symport (rxn05298_c0)
   L-Glutamate [extracellular space] + Na+ [extracellular space] <=> L-Glutamate [cytosol] + Na+ [cytosol]
   Genes: WP_128787490.1

32. Transport of cytidine, extracellular (rxn05198_c0)
   Cytidine [extracellular space] + H+ [extracellular space] <=> H+ [cytosol] + Cytidine [cytosol]
   Genes: WP_128786810.1

33. glycerol-3-phosphate transport in via proton symport (rxn05578_c0)
   Glycerol-3-phosphate [extracellular space] + H+ [extracellular space] <=> H+ [cytosol] + Glycerol-3-phosphate [cytosol]
   Genes: WP_128788033.1 or WP_128786802.1

34. NAD(P) transhydrogenase (periplasm) (rxn09295_c0), EC 1.6.1.1
   NADH [cytosol] + NADP [cytosol] + 2 H+ [extracellular space] <=> NAD [cytosol] + NADPH [cytosol] + 2 H+ [cytosol]
   Genes: WP_065242680.1 or WP_049374814.1 or WP_049374814.1

35. Transport of thymidine, extracellular (rxn05200_c0)
   Thymidine [extracellular space] + H+ [extracellular space] <=> Thymidine [cytosol] + H+ [cytosol]
   Genes: WP_128786810.1

36. oligopeptide-transporting ATPase (rxn05539_c0), EC 3.6.3.23, 3.A.1.5.-
   Cys-Gly [extracellular space] + H2O [cytosol] + ATP [cytosol] => Cys-Gly [cytosol] + ADP [cytosol] + Phosphate [cytosol] + H+ [cytosol]
   Genes: WP_049355981.1 or WP_070714306.1 or WP_128787869.1 or WP_049355983.1 or WP_049355977.1

37. nickel transport via ABC system (rxn05174_c0), EC 3.6.3.24, 7.2.2.i
   Ni2+ [extracellular space] + H2O [cytosol] + ATP [cytosol] => Ni2+ [cytosol] + ADP [cytosol] + Phosphate [cytosol] + H+ [cytosol]
   Genes: WP_128787244.1

38. iron (II) transport via ABC system (rxn05555_c0)
   Fe2+ [extracellular space] + H2O [cytosol] + ATP [cytosol] => Fe2+ [cytosol] + ADP [cytosol] + Phosphate [cytosol] + H+ [cytosol]
   Genes: WP_128787410.1 or WP_070713163.1 or WP_128787409.1

39. potassium irreversible transport via proton symporter (rxn05595_c0), EC 2.A.37.-.-
   K+ [extracellular space] + H+ [extracellular space] <=> K+ [cytosol] + H+ [cytosol]
   Genes: WP_111315220.1 or WP_172622023.1

40. NMN permease (periplasm) (rxn08995_c0)
   Nicotinamide ribonucleotide [extracellular space] <=> Nicotinamide ribonucleotide [cytosol]
   Genes: WP_128787964.1

41. phosphate-transporting ATPase (rxn05145_c0), EC 3.6.3.27, 3.A.1.7.-, 7.3.2.1
   Phosphate [extracellular space] + H2O [cytosol] + ATP [cytosol] => ADP [cytosol] + 2 Phosphate [cytosol] + H+ [cytosol]
   Genes: WP_253257862.1 or WP_172622011.1

42. nonpolar-amino-acid-transporting ATPase (rxn05219_c0), EC 3.6.3.22
   L-Methionine [extracellular space] + H2O [cytosol] + ATP [cytosol] => ADP [cytosol] + Phosphate [cytosol] + L-Methionine [cytosol] + H+ [cytosol]
   Genes: WP_049357205.1 or (WP_049357203.1 and WP_049357202.1)

43. cytochrome oxidase bo3 (ubiquinol-8: 2.5 protons) (rxn10113_c0)
   0.5 O2 [cytosol] + 2.5 H+ [cytosol] + Ubiquinol-8 [cytosol] => H2O [cytosol] + 2.5 H+ [extracellular space] + Ubiquinone-8 [cytosol]
   Genes: WP_128787637.1 and WP_075915627.1

44. Transport of deoxyadenosine, extracellular (rxn05317_c0)
   Deoxyadenosine [extracellular space] + H+ [extracellular space] <=> Deoxyadenosine [cytosol] + H+ [cytosol]
   Genes: WP_128786810.1

45. Uridine permease (rxn05199_c0)
   Uridine [extracellular space] + H+ [extracellular space] <=> H+ [cytosol] + Uridine [cytosol]
   Genes: WP_128786810.1

46. Hexadecanoate transport via proton symport (rxn10162_c0)
   Palmitate [extracellular space] + H+ [extracellular space] <=> H+ [cytosol] + Palmitate [cytosol]
   Genes: WP_128787671.1

47. Transport of deoxycytidine, extracellular (rxn05205_c0)
   Deoxycytidine [extracellular space] + H+ [extracellular space] <=> H+ [cytosol] + Deoxycytidine [cytosol]
   Genes: WP_128786810.1

48. spermidine transport via ABC system (rxn05175_c0), EC 3.6.3.31
   Spermidine [extracellular space] + H2O [cytosol] + ATP [cytosol] => Spermidine [cytosol] + ADP [cytosol] + Phosphate [cytosol] + H+ [cytosol]
   Genes: WP_128787167.1 or potC [WP_005695832.1] or WP_128786761.1 or WP_128787166.1 or WP_128787999.1

49. SERt2 (rxn05307_c0), EC 2.A.42.-.-
   L-Serine [extracellular space] + H+ [extracellular space] <=> L-Serine [cytosol] + H+ [cytosol]
   Genes: WP_128787753.1

50. Pantothenate sodium symporter (periplasm) (rxn09165_c0)
   PAN [extracellular space] + Na+ [extracellular space] <=> PAN [cytosol] + Na+ [cytosol]
   Genes: WP_115911466.1

51. ferrichrome transport via ABC system (rxn05188_c0)
   Ferrichrome [extracellular space] + H2O [cytosol] + ATP [cytosol] => Ferrichrome [cytosol] + ADP [cytosol] + Phosphate [cytosol] + H+ [cytosol]
   Genes: WP_128787658.1 and (WP_128787659.1 or WP_172622037.1)

52. D-methionine transport via ABC system (rxn05183_c0), EC 7.4.2.j
   D-Methionine [extracellular space] + H2O [cytosol] + ATP [cytosol] => D-Methionine [cytosol] + ADP [cytosol] + Phosphate [cytosol] + H+ [cytosol]
   Genes: WP_049357203.1 and WP_049357202.1

53. L-asparate transport via proton symport (3 H) (rxn10155_c0)
   L-Aspartate [extracellular space] + 3 H+ [extracellular space] <=> L-Aspartate [cytosol] + 3 H+ [cytosol]
   Genes: WP_049375186.1 or WP_049358003.1

54. Gly-Cys ABC transporters (rxn12848_c0), EC 3.A.1.5.-
   Gly-Cys [extracellular space] + H2O [cytosol] + ATP [cytosol] => ADP [cytosol] + Phosphate [cytosol] + H+ [cytosol] + Gly-Cys [cytosol]
   Genes: I6H57_RS03915 [WP_005696082.1] or WP_014064663.1 or WP_128786786.1

55. deoxyguanosine transport in via proton symport (periplasm) (rxn08323_c0)
   Deoxyguanosine [extracellular space] + H+ [extracellular space] <=> H+ [cytosol] + Deoxyguanosine [cytosol]
   Genes: WP_128786810.1

56. putrescine transport via ABC system (rxn05163_c0), EC 3.6.3.31
   H2O [cytosol] + ATP [cytosol] + Putrescine [extracellular space] => ADP [cytosol] + Phosphate [cytosol] + H+ [cytosol] + Putrescine [cytosol]
   Genes: WP_128787167.1 or potC [WP_005695832.1] or WP_128786761.1 or WP_128787166.1 or WP_128787999.1

57. Xanthine ion-coupled transport (rxn05202_c0), EC 2.A.40.-.-
   XAN [extracellular space] + H+ [extracellular space] <=> XAN [cytosol] + H+ [cytosol]
   Genes: WP_049366242.1

58. 3-phenylpropionate transport via proton symport, reversible (periplasm) (rxn09182_c0)
   Phenylpropanoate [extracellular space] + H+ [extracellular space] <=> Phenylpropanoate [cytosol] + H+ [cytosol]
   Genes: WP_128786877.1

59. deoxyinosine transport in via proton symport (periplasm) (rxn08343_c0)
   Deoxyinosine [extracellular space] + H+ [extracellular space] <=> Deoxyinosine [cytosol] + H+ [cytosol]
   Genes: WP_128786810.1

60. ATP phosphohydrolase (vitamin B12-importing) (rxn05515_c0), EC 3.6.3.33
   Vitamin B12r [extracellular space] + H2O [cytosol] + ATP [cytosol] => Vitamin B12r [cytosol] + ADP [cytosol] + Phosphate [cytosol] + H+ [cytosol]
   Genes: WP_149785847.1

61. Heme transport via ABC system (rxn05148_c0)
   Heme [extracellular space] + H2O [cytosol] + ATP [cytosol] => Heme [cytosol] + ADP [cytosol] + Phosphate [cytosol] + H+ [cytosol]
   Genes: WP_128787024.1 or WP_049356991.1 or WP_049356985.1 or WP_049356989.1

62. Maltose-ABC transport (rxn05170_c0), EC 3.6.3.18, 3.6.3.19, 3.A.1.1.-
   H2O [cytosol] + ATP [cytosol] + Maltose [extracellular space] => ADP [cytosol] + Phosphate [cytosol] + H+ [cytosol] + Maltose [cytosol]
   Genes: WP_128787504.1 or WP_128787504.1

63. L-lactate reversible transport via proton symport (rxn05602_c0)
   L-Lactate [extracellular space] + H+ [extracellular space] <=> H+ [cytosol] + L-Lactate [cytosol]
   Genes: WP_128787776.1

64. Inorganic phosphate transporter (rxn05312_c0), EC 2.A.20.-.-
   Phosphate [cytosol] + H+ [cytosol] => Phosphate [extracellular space] + H+ [extracellular space]
   Genes: WP_128787160.1

65. L-tryptophan transport in via proton symport (rxn05663_c0), EC 2.A.3.1.-
   L-Tryptophan [extracellular space] + H+ [extracellular space] <=> L-Tryptophan [cytosol] + H+ [cytosol]
   Genes: WP_128787722.1

66. formate transport in via proton symport (rxn05559_c0)
   Formate [extracellular space] + H+ [extracellular space] <=> Formate [cytosol] + H+ [cytosol]
   Genes: WP_128786830.1 or WP_128786858.1

67. formate dehydrogenase (quinone-8: 2 protons) (rxn10114_c0), EC 1.2.2.1
   Formate [cytosol] + 3 H+ [cytosol] + Ubiquinone-8 [cytosol] => CO2 [cytosol] + 2 H+ [extracellular space] + Ubiquinol-8 [cytosol]
   Genes: WP_128787513.1 and WP_149785876.1 and WP_128787514.1 and WP_128788017.1

68. sulfate-transporting ATPase (rxn05153_c0), EC 3.6.3.25
   Sulfate [extracellular space] + H2O [cytosol] + ATP [cytosol] => ADP [cytosol] + Phosphate [cytosol] + Sulfate [cytosol] + H+ [cytosol]
   Genes: WP_128787977.1

69. ATP phosphohydrolase (ferric-ion-transporting) (rxn05195_c0), EC 3.6.3.30, 7.2.2.e
   fe3 [extracellular space] + H2O [cytosol] + ATP [cytosol] => fe3 [cytosol] + ADP [cytosol] + Phosphate [cytosol] + H+ [cytosol]
   Genes: WP_049358055.1

70. Proton sodium antiport (rxn05209_c0)
   H+ [cytosol] + Na+ [extracellular space] <=> H+ [extracellular space] + Na+ [cytosol]
   Genes: WP_128786947.1 or WP_128787448.1 or WP_128787448.1 or WP_128786821.1 or WP_049357499.1

71. Tetradecanoate transport via proton symport (rxn10163_c0)
   Myristic acid [extracellular space] + H+ [extracellular space] <=> H+ [cytosol] + Myristic acid [cytosol]
   Genes: WP_128787671.1

72. cobalt (Co+2) transport via diffusion (extracellular to periplasm) (rxn08241_c0)
   Co2+ [cytosol] <=> Co2+ [extracellular space]
   Genes: WP_128786905.1

73. Nitrate reductase (Ubiquinol-8) (periplasm) (rxn09001_c0), EC 1.7.99.4
   Nitrate [cytosol] + 2 H+ [cytosol] + Ubiquinol-8 [cytosol] => H2O [cytosol] + 2 H+ [extracellular space] + Nitrite [cytosol] + Ubiquinone-8 [cytosol]
   Genes: WP_049356295.1 and WP_128787732.1 and WP_049356291.1 and WP_128787731.1

74. Nitrate reductase cytochrome-c type (2 protons translocated) (rxn14427_c0)
   Cytochrome-C-red [cytosol] + 3 H+ [extracellular space] + Nitrate [cytosol] <=> Cytochrome-C-ox [cytosol] + H2O [cytosol] + Nitrite [cytosol]
   Genes: WP_049356295.1 or WP_128787731.1 or WP_049356291.1 or WP_128787732.1 or WP_049356290.1

75. L-methionine S-oxide transport via ABC system (rxn05613_c0)
   L-Methionine S-oxide [extracellular space] + H2O [cytosol] + ATP [cytosol] => ADP [cytosol] + Phosphate [cytosol] + H+ [cytosol] + L-Methionine S-oxide [cytosol]
   Genes: WP_049357203.1 and WP_049357202.1

76. cadminum transport out via antiport (rxn05517_c0)
   Cd2+ [cytosol] + H+ [extracellular space] + K+ [extracellular space] <=> Cd2+ [extracellular space] + H+ [cytosol] + K+ [cytosol]
   Genes: WP_128787475.1

77. cytochrome oxidase bd (menaquinol-8: 2 protons) (periplasm) (rxn08287_c0)
   0.5 O2 [cytosol] + 2 H+ [cytosol] + Menaquinol 8 [cytosol] => H2O [cytosol] + 2 H+ [extracellular space] + Menaquinone 8 [cytosol]
   Genes: WP_075915627.1 or WP_128787637.1

78. Hypoxanthine ion-coupled transport (rxn05201_c0)
   HYXN [extracellular space] + H+ [extracellular space] <=> H+ [cytosol] + HYXN [cytosol]
   Genes: WP_128786963.1

79. L-fucose transport via proton symport (rxn05691_c0)
   L-Fucose [extracellular space] + H+ [extracellular space] <=> H+ [cytosol] + L-Fucose [cytosol]
   Genes: WP_128786851.1

80. TYRt6 (rxn05301_c0), EC 2.A.3.1.-
   L-Tyrosine [extracellular space] + H+ [extracellular space] <=> H+ [cytosol] + L-Tyrosine [cytosol]
   Genes: WP_128787778.1 or WP_128786770.1

81. ABC-type manganese permease complex (rxn05149_c0), EC 3.6.3.35, 3.A.1.15.-, 7.2.2.c
   Mn2+ [extracellular space] + H2O [cytosol] + ATP [cytosol] => Mn2+ [cytosol] + ADP [cytosol] + Phosphate [cytosol] + H+ [cytosol]
   Genes: WP_128787017.1 and WP_225852613.1 and WP_075875732.1 and WP_128787016.1

82. Vitamin ABC transport (rxn05187_c0)
   Vitamin B12 [extracellular space] + H2O [cytosol] + ATP [cytosol] => Vitamin B12 [cytosol] + ADP [cytosol] + Phosphate [cytosol] + H+ [cytosol]
   Genes: WP_149785847.1 or WP_128787317.1

83. choline transport via proton symport (periplasm) (rxn08213_c0)
   Choline [extracellular space] + H+ [extracellular space] <=> H+ [cytosol] + Choline [cytosol]
   Genes: WP_049358032.1

84. Uracil permease (rxn05197_c0), EC 2.A.40.-.-
   Uracil [extracellular space] + H+ [extracellular space] <=> H+ [cytosol] + Uracil [cytosol]
   Genes: WP_128787031.1 or WP_128787031.1

85. Octadecanoate transport via proton symport (rxn10161_c0)
   ocdca [extracellular space] + H+ [extracellular space] <=> H+ [cytosol] + ocdca [cytosol]
   Genes: WP_128787671.1

86. thiamine transport via ABC system (rxn05177_c0), EC 7.6.2.p
   Thiamin [extracellular space] + H2O [cytosol] + ATP [cytosol] => ADP [cytosol] + Phosphate [cytosol] + H+ [cytosol] + Thiamin [cytosol]
   Genes: WP_128787082.1 and WP_128787083.1 and WP_128787081.1

87. Maltose permease MAL31 (rxn05605_c0), EC 2.A.56.-.-
   L-Malate [extracellular space] + H+ [extracellular space] <=> H+ [cytosol] + L-Malate [cytosol]
   Genes: WP_049358003.1 or WP_049375186.1

88. L-cystine transport via ABC system (rxn10415_c0), EC 3.A.1.3.-
   L-Cystine [extracellular space] + H2O [cytosol] + ATP [cytosol] <=> L-Cystine [cytosol] + ADP [cytosol] + Phosphate [cytosol] + H+ [cytosol]
   Genes: WP_128786765.1 or WP_128786766.1 or WP_049362446.1

89. Adenosylcobalamin transport via ABC system (periplasm) (rxn08070_c0), EC 3.6.3.33
   Calomide [extracellular space] + H2O [cytosol] + ATP [cytosol] => Calomide [cytosol] + ADP [cytosol] + Phosphate [cytosol] + H+ [cytosol]
   Genes: WP_149785847.1 or WP_128787317.1

90. D-alanyl-D-alanine (DalaDala) transport via ABC system (periplasm) (rxn08098_c0), EC 3.6.3.23
   Ala-Ala [extracellular space] + H2O [cytosol] + ATP [cytosol] => ADP [cytosol] + Phosphate [cytosol] + H+ [cytosol] + Ala-Ala [cytosol]
   Genes: WP_049355981.1 or WP_070714306.1 or WP_128787869.1 or WP_049355983.1 or WP_049355977.1

91. H2Ot5 (rxn05319_c0)
   H2O [cytosol] => H2O [extracellular space]

92. O2 transport via diffusion (rxn05468_c0)
   O2 [extracellular space] <=> O2 [cytosol]

93. CO2 transporter via diffusion (rxn05467_c0)
   CO2 [extracellular space] <=> CO2 [cytosol]

94. calcium transport in/out via proton antiporter (rxn05514_c0), EC 2.A.19.-.-
   Ca2+ [extracellular space] + H+ [cytosol] => Ca2+ [cytosol] + H+ [extracellular space]

95. Transport of 7,8-diaminononanoate, extracellular (rxn09689_c0)
   H+ [cytosol] + 7-8-Diaminononanoate [cytosol] => H+ [extracellular space] + 7-8-Diaminononanoate [extracellular space]

96. HISt2 (rxn05299_c0)
   H+ [extracellular space] + L-Histidine [extracellular space] => H+ [cytosol] + L-Histidine [cytosol]

97. 1,2 diacylglycerol transport via flipping (periplasm to cytoplasm, n-C18:0) (rxn07917_c0)
   1,2-Diacyl-sn-glycerol dioctadecanoyl [extracellular space] => 1,2-Diacyl-sn-glycerol dioctadecanoyl [cytosol]

98. Chloride/proton antiport (rxn08233_c0)
   H+ [cytosol] + 2 Cl- [extracellular space] => H+ [extracellular space] + 2 Cl- [cytosol]

99. TRANS-RXNBWI-115525 (rxn29260_c0)
   H+ [cytosol] + fe3 [extracellular space] => H+ [extracellular space] + fe3 [cytosol]

100. Transport of Fe2+ (rxn08473_c0)
   H+ [extracellular space] + Fe2+ [extracellular space] => H+ [cytosol] + Fe2+ [cytosol]

101. Copper transport via ABC system (rxn10481_c0)
   Cu2+ [extracellular space] + H2O [cytosol] + ATP [cytosol] => Cu2+ [cytosol] + ADP [cytosol] + Phosphate [cytosol] + H+ [cytosol]
   Genes: WP_128787684.1

102. Copper-transporting ATPase (rxn05528_c0), EC 3.6.3.-, 3.6.3.4, 3.A.3.-.-
   H2O [cytosol] + ATP [cytosol] + Cu2+ [cytosol] => ADP [cytosol] + Phosphate [cytosol] + Cu2+ [extracellular space] + H+ [cytosol]
   Genes: WP_128787684.1

103. zinc transport via ABC system (rxn05150_c0), EC 3.A.1.15.-, 7.2.2.s
   Zn2+ [extracellular space] + H2O [cytosol] + ATP [cytosol] => Zn2+ [cytosol] + ADP [cytosol] + Phosphate [cytosol] + H+ [cytosol]
   Genes: WP_128787662.1 or WP_128787535.1 or WP_054418308.1

104. ZN2t4 (rxn05315_c0)
   Zn2+ [cytosol] + H+ [extracellular space] + K+ [extracellular space] <=> Zn2+ [extracellular space] + H+ [cytosol] + K+ [cytosol]
   Genes: WP_128787475.1

105. magnesium transport in/out via permease (no H+) (rxn05616_c0), EC 1.A.35.-.-
   Mg [cytosol] <=> Mg [extracellular space]
   Genes: WP_128786905.1

106. Mg2+-importing ATPase (rxn08924_c0), EC 3.6.3.2, 7.2.2.m
   H2O [cytosol] + ATP [cytosol] + Mg [extracellular space] => ADP [cytosol] + Phosphate [cytosol] + H+ [cytosol] + Mg [cytosol]

107. magnesium (Mg+2) transport in/out via proton antiport (periplasm) (rxn08921_c0)
   2 H+ [cytosol] + Mg [extracellular space] => 2 H+ [extracellular space] + Mg [cytosol]

Genes: WP_128786810.1, WP_049358003.1, WP_049375186.1, WP_075915627.1, WP_172622022.1, WP_128787625.1, WP_049373959.1, WP_049357203.1, WP_049357202.1, WP_128787160.1, WP_126469982.1, WP_128787994.1, WP_128787144.1, WP_149785847.1, WP_128787317.1, WP_128787875.1, WP_128787874.1, WP_128787490.1, WP_128787684.1, WP_128788033.1, WP_128786802.1, WP_065242680.1, WP_049374814.1, WP_049355981.1, WP_070714306.1, WP_128787869.1, WP_049355983.1, WP_049355977.1, WP_128787933.1, WP_128787244.1, WP_128787410.1, WP_070713163.1, WP_128787409.1, WP_128787889.1, WP_111315220.1, WP_172622023.1, WP_128787964.1, WP_253257862.1, WP_172622011.1, WP_049357205.1, WP_128787637.1, WP_128787662.1, WP_128787535.1, WP_054418308.1, WP_128787671.1, WP_111304349.1, WP_128787167.1, potC, WP_128786761.1, WP_128787166.1, WP_128787999.1, WP_128787753.1, WP_115911466.1, WP_128787658.1, WP_128787659.1, WP_172622037.1, WP_128787513.1, WP_149785876.1, WP_128787514.1, WP_128788017.1, I6H57_RS03915, WP_014064663.1, WP_128786786.1, WP_049366242.1, WP_128786877.1, WP_128787024.1, WP_049356991.1, WP_049356985.1, WP_049356989.1, WP_128787504.1, WP_128787776.1, WP_128787475.1, WP_128787722.1, WP_128786830.1, WP_128786858.1, WP_128787977.1, WP_049358055.1, WP_128786947.1, WP_128787448.1, WP_128786821.1, WP_049357499.1, WP_128786905.1, WP_049356295.1, WP_128787732.1, WP_049356291.1, WP_128787731.1, WP_128787063.1, WP_049355416.1, WP_128787604.1, WP_128787603.1, WP_128787605.1, WP_128787602.1, WP_128786963.1, WP_128786851.1, WP_128787778.1, WP_128786770.1, WP_128787017.1, WP_225852613.1, WP_075875732.1, WP_128787016.1, WP_049358032.1, WP_128787031.1, WP_128787082.1, WP_128787083.1, WP_128787081.1, WP_049356290.1, WP_128786765.1, WP_128786766.1, WP_049362446.1